Purine catabolism in Fusobacterium nucleatum subsp. animalis 7_1
Subsystem of AGORA 1.03 Fusobacterium nucleatum subsp. animalis 7_1, a genome-scale metabolic model of Fusobacterium nucleatum subsp. animalis 7_1. It holds 10 reactions and 3 genes.

- 5-amino-1-(5-phospho-D-ribosyl)imidazole-4-carboxylate + proton -> 5-amino-1-(5-phospho-D-ribosyl)imidazole + carbon dioxide in the cytosol. 5aizc decarboxylase, encoded by 457405.3.peg.215.
- 5-Hydroxy-2-oxo-4-ureido-2,5-dihydro-1H-imidazole-5-carboxylate + proton -> (R)-Allantoin + carbon dioxide in the cytosol. R06605 (unclear reaction, KEGG), no gene assigned.
- 5-Hydroxy-2-oxo-4-ureido-2,5-dihydro-1H-imidazole-5-carboxylate + proton -> Allantoin + carbon dioxide in the cytosol. 2-oxo-4-hydroxy-4-carboxy-5-ureidoimidazoline decarboxylase, no gene assigned.
- 5-Hydroxyisourate + Water <-> Allantoin + carbon dioxide in the cytosol. RE3352C, no gene assigned.
- 2-deoxyadenosine + hydrogenphosphate <-> 2-Deoxy-D-ribose 1-phosphate + Adenine in the cytosol. Purine-Nucleoside Phosphorylase (Deoxyadenosine) (EC 2.4.2.1), encoded by 457405.3.peg.1.
- Deoxyguanosine + hydrogenphosphate <-> 2-Deoxy-D-ribose 1-phosphate + Guanine in the cytosol. Purine-Nucleoside Phosphorylase (Deoxyguanosine) (EC 2.4.2.1, 2.4.2.4), encoded by 457405.3.peg.1.
- Deoxyinosine + hydrogenphosphate <-> 2-Deoxy-D-ribose 1-phosphate + Hypoxanthine in the cytosol. Purine-Nucleoside Phosphorylase (Deoxyinosine) (EC 2.4.2.1, 2.4.2.4), encoded by 457405.3.peg.1.
- Inosine + hydrogenphosphate <-> Hypoxanthine + alpha-D-Ribose 1-phosphate in the cytosol. Purine-Nucleoside Phosphorylase (Inosine) (EC 2.4.2.1, 2.4.2.15), encoded by 457405.3.peg.1.
- Guanosine + hydrogenphosphate <-> Guanine + alpha-D-Ribose 1-phosphate in the cytosol. Purine-Nucleoside Phosphorylase (Guanosine) (EC 2.4.2.1, 2.4.2.15), encoded by 457405.3.peg.1.
- Diphosphate + Xanthosine 5-phosphate <-> 5-Phospho-alpha-D-ribose 1-diphosphate + Xanthine in the cytosol. Xanthine phosphoribosyltransferase, reversible, encoded by 457405.3.peg.285.